One subsystem of Akkermansia muciniphila ATCC BAA 835 (maitevs/proyecto_redes), a genome-scale metabolic model of Akkermansia muciniphila: 48 reactions and 20 genes.
The model file names no subsystems; reactions are grouped by the subsystem or pathway that their identifiers have in BiGG, VMH, KEGG or MetaCyc, so a group may be only a fragment of its pathway.

- Acetoacetyl-ACP + H+ + NADPH <=> (R)-3-hydroxybutanoyl-ACP + NADP+ in the cytosol. 3-oxoacyl-[acyl-carrier-protein] reductase (n-C4:0) (EC 1.1.1.100), encoded by 349741_23_peg_1628 or 349741_23_peg_1173.
- (R)-3-hydroxybutanoyl-ACP => But-2-enoyl-ACP + H2O in the cytosol. 3-hydroxyacyl-[acyl-carrier-protein] dehydratase (n-C4:0) (EC 4.2.1.58), encoded by 349741_23_peg_2273.
- But-2-enoyl-ACP + H+ + NADH => Butyryl-ACP (n-C4:0ACP) + NAD+ in the cytosol. Enoyl-[acyl-carrier-protein] reductase (NADH) (n-C4:0) (EC 2.3.1.-), encoded by 349741_23_peg_1946.
- Butyryl-ACP (n-C4:0ACP) + H+ + Malonyl-[acyl-carrier protein] => 3-oxohexanoyl-ACP + Acyl carrier protein + CO2 in the cytosol. 3-oxoacyl-[acyl-carrier-protein] synthase (n-C6:0) (EC 2.3.1.86), encoded by 349741_23_peg_736 and (349741_23_peg_1564 or 349741_23_peg_1632).
- 3-oxohexanoyl-ACP + H+ + NADPH <=> R-3-Hydroxyhexanoyl-ACP + NADP+ in the cytosol. 3-oxoacyl-[acyl-carrier-protein] reductase (n-C6:0) (EC 1.1.1.100, 2.3.1.-, 2.3.1.85), encoded by 349741_23_peg_1628 or 349741_23_peg_1173.
- R-3-Hydroxyhexanoyl-ACP => H2O + (2E)-Hexenoyl-ACP in the cytosol. 3-hydroxyacyl-[acyl-carrier-protein] dehydratase (n-C6:0) (EC 2.3.1.-, 2.3.1.85, 2.3.1.86), encoded by 349741_23_peg_2273.
- H+ + NADH + (2E)-Hexenoyl-ACP => Hexanoyl-ACP (n-C6:0ACP) + NAD+ in the cytosol. Enoyl-[acyl-carrier-protein] reductase (NADH) (n-C6:0) (EC 2.3.1.-), encoded by 349741_23_peg_1946.
- H+ + Hexanoyl-ACP (n-C6:0ACP) + Malonyl-[acyl-carrier protein] => 3-oxooctanoyl-ACP + Acyl carrier protein + CO2 in the cytosol. 3-oxoacyl-[acyl-carrier-protein] synthase (n-C8:0) (EC 2.3.1.86), encoded by 349741_23_peg_736 and (349741_23_peg_1564 or 349741_23_peg_1632).
- 3-oxooctanoyl-ACP + H+ + NADPH <=> (R)-3-hydroxyoctanoyl-ACP + NADP+ in the cytosol. 3-oxoacyl-[acyl-carrier-protein] reductase (n-C8:0) (EC 1.1.1.100, 2.3.1.-, 2.3.1.85), encoded by 349741_23_peg_1628 or 349741_23_peg_1173.
- (R)-3-hydroxyoctanoyl-ACP => H2O + (2E)-octenoyl-ACP in the cytosol. 3-hydroxyacyl-[acyl-carrier-protein] dehydratase (n-C8:0) (EC 2.3.1.-, 2.3.1.85, 2.3.1.86), encoded by 349741_23_peg_2273.
- H+ + NADH + (2E)-octenoyl-ACP => NAD+ + Octanoyl-ACP (n-C8:0ACP) in the cytosol. Enoyl-[acyl-carrier-protein] reductase (NADH) (n-C8:0) (EC 2.3.1.-), encoded by 349741_23_peg_1946.
- H+ + Malonyl-[acyl-carrier protein] + Octanoyl-ACP (n-C8:0ACP) => 3-oxodecanoyl-ACP + Acyl carrier protein + CO2 in the cytosol. 3-oxoacyl-[acyl-carrier-protein] synthase (n-C10:0) (EC 2.3.1.86), encoded by 349741_23_peg_736 and (349741_23_peg_1564 or 349741_23_peg_1632).
- 3-oxodecanoyl-ACP + H+ + NADPH <=> (R)-3-hydroxydecanoyl-ACP + NADP+ in the cytosol. 3-oxoacyl-[acyl-carrier-protein] reductase (n-C10:0) (EC 1.1.1.100, 2.3.1.-, 2.3.1.85), encoded by 349741_23_peg_1628 or 349741_23_peg_1173.
- (R)-3-hydroxydecanoyl-ACP => H2O + (2E)-decenoyl-ACP in the cytosol. 3-hydroxyacyl-[acyl-carrier-protein] dehydratase (n-C10:0) (EC 2.3.1.-, 2.3.1.85, 2.3.1.86), encoded by 349741_23_peg_2273.
- H+ + NADH + (2E)-decenoyl-ACP => Decanoyl-ACP (n-C10:0ACP) + NAD+ in the cytosol. Enoyl-[acyl-carrier-protein] reductase (NADH) (n-C10:0) (EC 2.3.1.-), encoded by 349741_23_peg_1946.
- Decanoyl-ACP (n-C10:0ACP) + H+ + Malonyl-[acyl-carrier protein] => 3-oxododecanoyl-ACP + Acyl carrier protein + CO2 in the cytosol. 3-oxoacyl-[acyl-carrier-protein] synthase (n-C12:0) (EC 2.3.1.86), encoded by 349741_23_peg_736 and (349741_23_peg_1564 or 349741_23_peg_1632).
- 3-oxododecanoyl-ACP + H+ + NADPH <=> R-3-Hydroxydodecanoyl-ACP + NADP+ in the cytosol. 3-oxoacyl-[acyl-carrier-protein] reductase (n-C12:0) (EC 1.1.1.100, 2.3.1.-, 2.3.1.85), encoded by 349741_23_peg_1628 or 349741_23_peg_1173.
- R-3-Hydroxydodecanoyl-ACP => H2O + (2E)-dodecenoyl-ACP in the cytosol. 3-hydroxyacyl-[acyl-carrier-protein] dehydratase (n-C12:0) (EC 2.3.1.-, 2.3.1.85, 2.3.1.86), encoded by 349741_23_peg_2273.
- H+ + NADH + (2E)-dodecenoyl-ACP => Dodecanoyl-ACP (n-C12:0ACP) + NAD+ in the cytosol. Enoyl-[acyl-carrier-protein] reductase (NADH) (n-C12:0) (EC 2.3.1.-), encoded by 349741_23_peg_1946.
- Dodecanoyl-ACP (n-C12:0ACP) + H+ + Malonyl-[acyl-carrier protein] => 3-oxotetradecanoyl-ACP + Acyl carrier protein + CO2 in the cytosol. 3-oxoacyl-[acyl-carrier-protein] synthase (n-C14:0) (EC 2.3.1.86), encoded by 349741_23_peg_736 and (349741_23_peg_1564 or 349741_23_peg_1632).
- 3-oxotetradecanoyl-ACP + H+ + NADPH <=> (R)-3-hydroxytetradecanoyl-ACP + NADP+ in the cytosol. 3-oxoacyl-[acyl-carrier-protein] reductase (n-C14:0) (EC 1.1.1.100, 2.3.1.-, 2.3.1.85), encoded by 349741_23_peg_1628 or 349741_23_peg_1173.
- (R)-3-hydroxytetradecanoyl-ACP => H2O + (2E)-tetradecenoyl-ACP in the cytosol. 3-hydroxyacyl-[acyl-carrier-protein] dehydratase (n-C14:0) (EC 2.3.1.-, 2.3.1.85, 2.3.1.86), encoded by 349741_23_peg_2273.
- H+ + NADH + (2E)-tetradecenoyl-ACP => Myristoyl-ACP (n-C14:0ACP) + NAD+ in the cytosol. Enoyl-[acyl-carrier-protein] reductase (NADH) (n-C14:0) (EC 2.3.1.-), encoded by 349741_23_peg_1946.
- H+ + Malonyl-[acyl-carrier protein] + Myristoyl-ACP (n-C14:0ACP) => 3-oxohexadecanoyl-ACP + Acyl carrier protein + CO2 in the cytosol. 3-oxoacyl-[acyl-carrier-protein] synthase (n-C16:0) (EC 2.3.1.86), encoded by 349741_23_peg_736 and (349741_23_peg_1564 or 349741_23_peg_1632).
- 3-oxohexadecanoyl-ACP + H+ + NADPH <=> (R)-3-hydroxypalmitoyl-ACP + NADP+ in the cytosol. 3-oxoacyl-[acyl-carrier-protein] reductase (n-C16:0) (EC 1.1.1.100, 2.3.1.-, 2.3.1.85), encoded by 349741_23_peg_1628 or 349741_23_peg_1173.
- (R)-3-hydroxypalmitoyl-ACP => H2O + (2E)-hexadecenoyl-ACP in the cytosol. 3-hydroxyacyl-[acyl-carrier-protein] dehydratase (n-C16:0) (EC 2.3.1.-, 2.3.1.85, 2.3.1.86), encoded by 349741_23_peg_2273.
- H+ + NADH + (2E)-hexadecenoyl-ACP => NAD+ + Palmitoyl-ACP (n-C16:0ACP) in the cytosol. Enoyl-[acyl-carrier-protein] reductase (NADH) (n-C16:0) (EC 1.3.1.9), encoded by 349741_23_peg_1946.
- H+ + Malonyl-[acyl-carrier protein] + Palmitoyl-ACP (n-C16:0ACP) => 3-oxostearoyl-ACP + Acyl carrier protein + CO2 in the cytosol. 3-oxoacyl-[acyl-carrier-protein] synthase (n-C18:0) (EC 2.3.1.41), encoded by 349741_23_peg_736 and (349741_23_peg_1564 or 349741_23_peg_1632).
- 3-oxostearoyl-ACP + H+ + NADPH <=> 3-hydroxyoctodecanoyl-ACP + NADP+ in the cytosol. 3-oxoacyl-[acyl-carrier-protein] reductase (n-C18:0) (EC 1.1.1.100), encoded by 349741_23_peg_1628 or 349741_23_peg_1173.
- 3-hydroxyoctodecanoyl-ACP => H2O + (2E)-octadecenoyl-ACP in the cytosol. 3-hydroxyacyl-[acyl-carrier-protein] dehydratase (n-C18:0) (EC 2.3.1.-, 4.2.1.-, 4.2.1.61), encoded by 349741_23_peg_2273.
- H+ + NADH + (2E)-octadecenoyl-ACP => NAD+ + Octadecanoyl-ACP (n-C18:0ACP) in the cytosol. Enoyl-[acyl-carrier-protein] reductase (NADH) (n-C18:0) (EC 1.3.1.9), encoded by 349741_23_peg_1946.
- Acetyl-CoA + D-Glucosamine 1-phosphate => N-Acetyl-D-glucosamine 1-phosphate + CoA + H+ in the cytosol. Glucosamine-1-phosphate N-acetyltransferase (EC 2.3.1.157, 2.3.1.4), encoded by 349741_6_925_5_4_peg.
- N-Acetyl-D-glucosamine 1-phosphate + H+ + UTP => Diphosphate + UDP-N-acetyl-alpha-D-glucosamine(2-) in the cytosol. UDP-N-Acetylglucosamine Diphosphorylase (EC 2.7.7.23), encoded by 349741_6_925_5_4_peg.
- UDP-N-acetyl-alpha-D-glucosamine(2-) + Undecaprenyl-diphospho-N-acetylmuramoyl-L-alanyl-D-glutamyl-meso-2,6-diaminopimeloyl-D-alanyl-D-alanine => H+ + Undecaprenyl-diphospho-N-acetylmuramoyl-(N-acetylglucosamine)-L-ala-D-glu-meso-2,6-diaminopimeloyl-D-ala-D-ala + UDP in the cytosol. UDP-N-acetylglucosamine-N-acetylmuramyl-(pentapeptide)pyrophosphoryl-undecaprenol N-acetylglucosamine transferase (EC 2.4.1.227), encoded by 349741_23_peg_769.
- D-Glutamate <=> L-glutamate in the cytosol. Glutamate racemase (EC 5.1.1.3), no gene assigned.
- GDP + H+ + D-Mannose 1-phosphate => GDP-alpha-D-mannose(2-) + phosphate in the cytosol. Mannose-1-Phosphate Guanylyltransferase (GDP) (EC 2.7.7.22), encoded by 349741_23_peg_1406.
- D-Glucosamine 1-phosphate <=> D-Glucosamine 6-phosphate in the cytosol. Phosphoglucosamine mutase (EC 5.4.2.10), no gene assigned.
- H+ + NADPH + UDP-N-acetyl-3-O-(1-carboxyvinyl)-D-glucosamine => NADP+ + UDP-N-acetylmuramate in the cytosol. UDP-N-acetylenolpyruvoylglucosamine reductase (EC 1.3.1.98), no gene assigned.
- L-alanine + ATP-energy + UDP-N-acetylmuramate => ADP + H+ + phosphate + UDP-N-acetylmuramoyl-L-alanine in the cytosol. UDP-N-acetylmuramoyl-L-alanine synthetase (EC 6.3.2.8), encoded by 349741_23_peg_770.
- ATP-energy + D-Glutamate + UDP-N-acetylmuramoyl-L-alanine => ADP + H+ + phosphate + UDP-N-acetylmuramoyl-L-alanyl-D-glutamate in the cytosol. UDP-N-acetylmuramoyl-L-alanyl-D-glutamate synthetase (EC 6.3.2.9), encoded by 349741_23_peg_766.
- Meso-2,6-Diaminoheptanedioate + ATP-energy + UDP-N-acetylmuramoyl-L-alanyl-D-glutamate => ADP + H+ + phosphate + UDP-N-acetylmuramoyl-L-alanyl-D-gamma-glutamyl-meso-2,6-diaminopimelate in the cytosol. UDP-N-acetylmuramoyl-L-alanyl-D-glutamyl-meso-2,6-diaminopimelate synthetase (EC 6.3.2.13), encoded by 349741_23_peg_763.
- D-Alanyl-D-alanine + ATP-energy + UDP-N-acetylmuramoyl-L-alanyl-D-gamma-glutamyl-meso-2,6-diaminopimelate => ADP + H+ + phosphate + UDP-N-acetylmuramoyl-L-alanyl-D-glutamyl-meso-2,6-diaminopimeloyl-D-alanyl-D-alanine in the cytosol. UDP-N-acetylmuramoyl-L-alanyl-D-glutamyl-meso-2,6-diaminopimeloyl-D-alanyl-D-alanine synthetase (EC 6.3.2.10), encoded by 349741_23_peg_764.
- Undecaprenyl phosphate + UDP-N-acetylmuramoyl-L-alanyl-D-glutamyl-meso-2,6-diaminopimeloyl-D-alanyl-D-alanine => Undecaprenyl-diphospho-N-acetylmuramoyl-L-alanyl-D-glutamyl-meso-2,6-diaminopimeloyl-D-alanyl-D-alanine + UMP in the cytosol. Phospho-N-acetylmuramoyl-pentapeptide-transferase (meso-2,6-diaminopimelate) (EC 2.7.8.13), encoded by 349741_23_peg_765.
- H2O + Undecaprenyl diphosphate => H+ + phosphate + Undecaprenyl phosphate in the cytosol. Undecaprenyl-diphosphatase, encoded by 349741_23_peg_2241.
- DTTP + D-Glucose 1-phosphate + H+ => DTDP-glucose(2-) + Diphosphate in the cytosol. Glucose-1-Phosphate Thymidylyltransferase (EC 2.7.7.24), encoded by 349741_23_peg_250.
- DTDP-glucose(2-) => DTDP-4-dehydro-6-deoxy-alpha-D-glucose(2-) + H2O in the cytosol. DTDPglucose 4, 6-Dehydratase (EC 4.2.1.46), encoded by 349741_23_peg_2045 or 349741_23_peg_251.
- DTDP-4-dehydro-6-deoxy-alpha-D-glucose(2-) => DTDP-4-dehydro-6-deoxy-L-mannose(2-) in the cytosol. DTDP-4-Dehydrorhamnose 3, 5-Epimerase (EC 5.1.3.13), no gene assigned.
- H2O + 1D-myo-inositol 1-phosphate(2-) => Myo-inositol + phosphate in the cytosol. Myo-Inositol 1-Phosphatase (EC 3.1.3.25), encoded by 349741_23_peg_1466.

Genes: 349741_23_peg_1946, 349741_23_peg_2273, 349741_23_peg_1628, 349741_23_peg_1173, 349741_23_peg_736, 349741_23_peg_1564, 349741_23_peg_1632, 349741_6_925_5_4_peg, 349741_23_peg_1406, 349741_23_peg_765, 349741_23_peg_763, 349741_23_peg_769, 349741_23_peg_766, 349741_23_peg_770, 349741_23_peg_2241, 349741_23_peg_764, 349741_23_peg_250, 349741_23_peg_1466, 349741_23_peg_2045, 349741_23_peg_251

Subsystem: Cell Envelope Biosynthesis